filtered-Reactions.tbl (DriesClose/Validation-PaRMMoSaHN): L-phenylalanine biosynthesis III (cytosolic, plants)
Organism: an organism or community that the file does not name
3 reactions and 3 genes.

1. L-Phenylalanine:2-oxoglutarate aminotransferase, EC 2.6.1.1, 2.6.1.57, 2.6.1.27
   2-Oxoglutarate + L-Phenylalanine ⇌ L-Glutamate + Phenylpyruvate  (cytosol)
   Genes: BCPNCO_02110 or BCPNCO_09390 or BCPNCO_12185
   MetaNetX MNXR102631

2. L-Tyrosine:2-oxoglutarate aminotransferase, EC 2.6.1.1
   2-Oxoglutarate + L-Tyrosine ⇌ L-Glutamate + p-hydroxyphenylpyruvate  (cytosol)
   Genes: BCPNCO_02110 or BCPNCO_09390 or BCPNCO_12185
   KEGG R00734; MetaNetX MNXR105000

3. L-arogenate:2-oxoglutarate aminotransferase, EC 2.6.1.78
   Oxaloacetate + Pretyrosine ⇌ L-Aspartate + Prephenate  (cytosol)
   Genes: BCPNCO_02110 or BCPNCO_09390 or BCPNCO_12185
   KEGG R01731; MetaNetX MNXR107146